Cardiolipin Biosynthesis CL(i-13:0/a-15:0/i-17:0/i-17:0)[rac] (SMP0364718)

Organism: Homo sapiens
Category: Metabolite Pathway / Metabolic

Summary
Cardiolipin (CL) is an important component of the inner mitochondrial membrane where it constitutes about 20% of the total lipid composition. It is essential for the optimal function of numerous enzymes that are involved in mitochondrial energy metabolism (Wikipedia). Cardiolipin biosynthesis occurs mainly in the mitochondria, but there also exists an alternative synthesis route for CDP-diacylglycerol that takes place in the endoplasmic reticulum. This second route may supplement this pathway. All membrane-localized enzymes are coloured dark green in the image. First, dihydroxyacetone phosphate (or glycerone phosphate) from glycolysis is used by the cytosolic enzyme glycerol-3-phosphate dehydrogenase [NAD(+)] to synthesize sn-glycerol 3-phosphate. Second, the mitochondrial outer membrane enzyme glycerol-3-phosphate acyltransferase esterifies an acyl-group to the sn-1 position of sn-glycerol 3-phosphate to form 1-acyl-sn-glycerol 3-phosphate (lysophosphatidic acid or LPA). Third, the enzyme 1-acyl-sn-glycerol-3-phosphate acyltransferase converts LPA into phosphatidic acid (PA or 1,2-diacyl-sn-glycerol 3-phosphate) by esterifying an acyl-group to the sn-2 position of the glycerol backbone. PA is then transferred to the inner mitochondrial membrane to continue cardiolipin synthesis. Fourth, magnesium-dependent phosphatidate cytidylyltransferase catalyzes the conversion of PA into CDP-diacylglycerol. Fifth, CDP-diacylglycerol--glycerol-3-phosphate 3-phosphatidyltransferase synthesizes phosphatidylglycerophosphate (PGP). Sixth, phosphatidylglycerophosphatase and protein-tyrosine phosphatase dephosphorylates PGP to form phosphatidylglycerol (PG). Last, cardiolipin synthase catalyzes the synthesis of cardiolipin by transferring a phosphatidyl group from a second CDP-diacylglycerol to PG. It requires a divalent metal cation cofactor.

Proteins
Glycerol-3-phosphate dehydrogenase [NAD(+)], cytoplasmic (GPD1, P21695); 1-Acyl-sn-glycerol-3-phosphate acyltransferase epsilon (AGPAT5, Q9NUQ2); Phosphatidate cytidylyltransferase 2 (CDS2, O95674); CDP-diacylglycerol--glycerol-3-phosphate 3-phosphatidyltransferase, mitochondrial (PGS1, Q32NB8); Phosphatidylglycerophosphatase and protein-tyrosine phosphatase 1 (PTPMT1, Q8WUK0); Cardiolipin synthase (CRLS1, Q9UJA2); Glycerol-3-phosphate acyltransferase

Genes in the diagram
GPAM

Metabolites
Anteisopentadecanoyl-CoA; CDP-DG(i-13:0/a-15:0); CDP-DG(i-17:0/i-17:0); Coenzyme A; Cytidine monophosphate; Cytidine triphosphate; Dihydroxyacetone phosphate; Glycerol 3-phosphate; Hydrogen Ion; Isotridecanoyl-CoA; LysoPA(i-13:0/0:0); NAD; NADH; PA(i-13:0/a-15:0); PG(16:0/16:0); PGP(i-13:0/a-15:0); Phosphate; Pyrophosphate; Water

Reactions among these elements
1. Dihydroxyacetone phosphate + NADH => Glycerol 3-phosphate + NAD; catalyst: Glycerol-3-phosphate dehydrogenase [NAD(+)], cytoplasmic (GPD1)
2. Isotridecanoyl-CoA + Glycerol 3-phosphate => Coenzyme A + LysoPA(i-13:0/0:0); catalyst: Glycerol-3-phosphate acyltransferase (GPAM)
3. LysoPA(i-13:0/0:0) + Anteisopentadecanoyl-CoA => PA(i-13:0/a-15:0) + Coenzyme A; catalyst: 1-Acyl-sn-glycerol-3-phosphate acyltransferase epsilon (AGPAT5)
4. Cytidine triphosphate + PA(i-13:0/a-15:0) => Pyrophosphate + CDP-DG(i-13:0/a-15:0); catalyst: Phosphatidate cytidylyltransferase 2 (CDS2)
5. CDP-DG(i-13:0/a-15:0) + Glycerol 3-phosphate => PGP(i-13:0/a-15:0) + Cytidine monophosphate; catalyst: CDP-diacylglycerol--glycerol-3-phosphate 3-phosphatidyltransferase, mitochondrial (PGS1)

References
PMID 16678169, PMID 21173190, PMID 22409430, PMID 18238778, PMID 16460752, PMID 24549054, PMID 7772607, PMID 14702039, PMID 17974005